Purine catabolism in Lactobacillus iners LactinV 11V1 d
Subsystem of AGORA2 Lactobacillus iners LactinV 11V1 d, a genome-scale metabolic model of Lactobacillus iners LactinV 11V1 d, version 2.01. It holds 6 reactions and 10 genes.
Reactions are grouped by the subsystem they have in other AGORA2 strains.

reaction | equation | compartment | EC | gene rule | PMID
5-Hydroxyisourate amidohydrolase | 5-Hydroxyisourate + H2O <-> 5-Hydroxy-2-oxo-4-ureido-2,5-dihydro-1H-imidazole-5-carboxylate + H+ | cytoplasm | - | WP_006730452.1 or HMPREF9214_RS02630 | -
adenosine hydrolase | Adenosine + H2O -> Adenine + D-ribose | cytoplasm | 3.2.2.8 | HMPREF9214_RS05480 or HMPREF9214_RS00750 or HMPREF9214_RS02095 | -
N-Formiminoglycine hydroxylase | N-Formimidoylglycine <-> 4-Imidazolone + H2O + H+ | cytoplasm | - | HMPREF9214_RS05355 | -
Guanine Deaminase | Guanine + H2O + H+ -> Ammonium + Xanthine | cytoplasm | 3.5.4.3 | HMPREF9214_RS04900 | -
Xanthine hydrolysis | H2O + Xanthine <-> 5-Ureido-4-imidazole carboxylate + H+ | cytoplasm | - | HMPREF9214_RS05355 | -
xanthine phosphoribosyltransferase | 5-Phospho-alpha-D-ribose 1-diphosphate + Xanthine -> Diphosphate + Xanthosine 5-phosphate | cytoplasm | 2.4.2.22, 2.4.2.8 | HMPREF9214_RS00705 or WP_006730532.1 or HMPREF9214_RS03490 | -

Genes: WP_006730452.1, HMPREF9214_RS02630, HMPREF9214_RS05480, HMPREF9214_RS00750, HMPREF9214_RS02095, HMPREF9214_RS05355, HMPREF9214_RS04900, HMPREF9214_RS00705, WP_006730532.1, HMPREF9214_RS03490